# Cardiolipin Biosynthesis CL(16:1(9Z)/16:1(9Z)/16:1(9Z)/20:5(5Z,8Z,11Z,14Z,17Z)) (SMP0284072)

Organism: Mus musculus
Category: Metabolite Pathway / Metabolic

## Reactions among these elements
1. Dihydroxyacetone phosphate + NADH => Glycerol 3-phosphate + NAD; enzyme: Glycerol-3-phosphate dehydrogenase [NAD(+)], cytoplasmic (Gpd1)
2. Palmitoleyl-CoA + Glycerol 3-phosphate => Coenzyme A + LysoPA(16:1(9Z)/0:0); enzyme: Glycerol-3-phosphate acyltransferase (Gpam), glycerol-3-phosphate acyltransferase
3. LysoPA(16:1(9Z)/0:0) + Palmitoleyl-CoA => PA(16:1(9Z)/16:1(9Z)) + Coenzyme A; enzyme: 1-Acyl-sn-glycerol-3-phosphate acyltransferase epsilon (Agpat5)
4. Cytidine triphosphate + PA(16:1(9Z)/16:1(9Z)) => Pyrophosphate + CDP-DG(16:1(9Z)/16:1(9Z)); enzyme: Phosphatidate cytidylyltransferase 2 (Cds2)
5. CDP-DG(16:1(9Z)/16:1(9Z)) + Glycerol 3-phosphate => PGP(16:1(9Z)/16:1(9Z)) + Cytidine monophosphate; enzyme: CDP-diacylglycerol--glycerol-3-phosphate 3-phosphatidyltransferase, mitochondrial (Pgs1)

## Proteins
Glycerol-3-phosphate dehydrogenase [NAD(+)], cytoplasmic (Gpd1, P13707); Glycerol-3-phosphate dehydrogenase [NAD(+)], cytoplasmic (Gpd1, Q5DTS5); 1-Acyl-sn-glycerol-3-phosphate acyltransferase epsilon (Agpat5, Q9D1E8); 1-acyl-sn-glycerol-3-phosphate acyltransferase epsilon (Agpat5, Q8CGN6); Phosphatidate cytidylyltransferase 2 (Cds2, Q99L43); Phosphatidate cytidylyltransferase 2 (Cds2, Q6NSU1); CDP-diacylglycerol--glycerol-3-phosphate 3-phosphatidyltransferase, mitochondrial (Pgs1, Q8BHF7); CDP-diacylglycerol--glycerol-3-phosphate 3-phosphatidyltransferase, mitochondrial (Pgs1, Q8R4R7); Phosphatidylglycerophosphatase and protein-tyrosine phosphatase 1 (Ptpmt1, Q66GT5); Phosphatidylglycerophosphatase and protein-tyrosine phosphatase 1 (Ptpmt1, Q9D622); Glycerol-3-phosphate acyltransferase; Cardiolipin synthase

## Genes in the diagram
Gpam, Crls1

## Metabolites
CDP-DG(16:1(9Z)/16:1(9Z)); CDP-DG(16:1(9Z)/20:5(5Z,8Z,11Z,14Z,17Z)); CL(16:1(9Z)/16:1(9Z)/16:1(9Z)/20:5(5Z,8Z,11Z,14Z,17Z)); Coenzyme A; Cytidine monophosphate; Cytidine triphosphate; Dihydroxyacetone phosphate; Glycerol 3-phosphate; Hydrogen Ion; LysoPA(16:1(9Z)/0:0); NAD; NADH; PA(16:1(9Z)/16:1(9Z)); Palmitoleyl-CoA; PG(16:0/16:0); PGP(16:1(9Z)/16:1(9Z)); Phosphate; Pyrophosphate; Water

## Description
Cardiolipin (CL) is an important component of the inner mitochondrial membrane where it constitutes about 20% of the total lipid composition. It is essential for the optimal function of numerous enzymes that are involved in mitochondrial energy metabolism (Wikipedia). Cardiolipin biosynthesis occurs mainly in the mitochondria, but there also exists an alternative synthesis route for CDP-diacylglycerol that takes place in the endoplasmic reticulum. This second route may supplement this pathway. All membrane-localized enzymes are coloured dark green in the image. First, dihydroxyacetone phosphate (or glycerone phosphate) from glycolysis is used by the cytosolic enzyme glycerol-3-phosphate dehydrogenase [NAD(+)] to synthesize sn-glycerol 3-phosphate. Second, the mitochondrial outer membrane enzyme glycerol-3-phosphate acyltransferase esterifies an acyl-group to the sn-1 position of sn-glycerol 3-phosphate to form 1-acyl-sn-glycerol 3-phosphate (lysophosphatidic acid or LPA). Third, the enzyme 1-acyl-sn-glycerol-3-phosphate acyltransferase converts LPA into phosphatidic acid (PA or 1,2-diacyl-sn-glycerol 3-phosphate) by esterifying an acyl-group to the sn-2 position of the glycerol backbone. PA is then transferred to the inner mitochondrial membrane to continue cardiolipin synthesis. Fourth, magnesium-dependent phosphatidate cytidylyltransferase catalyzes the conversion of PA into CDP-diacylglycerol. Fifth, CDP-diacylglycerol--glycerol-3-phosphate 3-phosphatidyltransferase synthesizes phosphatidylglycerophosphate (PGP). Sixth, phosphatidylglycerophosphatase and protein-tyrosine phosphatase dephosphorylates PGP to form phosphatidylglycerol (PG). Last, cardiolipin synthase catalyzes the synthesis of cardiolipin by transferring a phosphatidyl group from a second CDP-diacylglycerol to PG. It requires a divalent metal cation cofactor.

## References
PMID 3027100, PMID 3755721, PMID 3015943, PMID 1721057, PMID 16682971, PMID 16141072